One subsystem of Generic genome-scale metabolic model of Homo sapiens (QuantitativeBiology/ai-hackathon-humangem), a genome-scale metabolic model of Homo sapiens: 4018 reactions and 538 genes (part 9 of 24).

1095. transport of glutathionyl-leukotriene C4 (cytosol to extracellular)
   glutathionyl-leukotriene C4 [cytosol] + HCO3- [cytosol] + prostaglandin D1 [extracellular] ⇌ glutathionyl-leukotriene C4 [extracellular] + HCO3- [extracellular] + prostaglandin D1 [cytosol]
   Genes: SLCO1B1
   Evidence: PMID 14579113, 11076396
   MetaNetX MNXR106172

1096. transport of glutathionyl-leukotriene C4 (cytosol to extracellular)
   glutathionyl-leukotriene C4 [cytosol] + HCO3- [cytosol] + prostaglandin D2 [extracellular] ⇌ glutathionyl-leukotriene C4 [extracellular] + HCO3- [extracellular] + prostaglandin D2 [cytosol]
   Genes: SLCO1B1
   Evidence: PMID 14579113, 11076396
   MetaNetX MNXR106175

1097. transport of glutathionyl-leukotriene C4 (cytosol to extracellular)
   glutathionyl-leukotriene C4 [cytosol] + HCO3- [cytosol] + prostaglandin D3 [extracellular] ⇌ glutathionyl-leukotriene C4 [extracellular] + HCO3- [extracellular] + prostaglandin D3 [cytosol]
   Genes: SLCO1B1
   Evidence: PMID 14579113, 11076396
   MetaNetX MNXR106178

1098. transport of glutathionyl-leukotriene C4 (cytosol to extracellular)
   glutathionyl-leukotriene C4 [cytosol] + HCO3- [cytosol] + prostaglandin E1 [extracellular] ⇌ glutathionyl-leukotriene C4 [extracellular] + HCO3- [extracellular] + prostaglandin E1 [cytosol]
   Genes: SLCO1B1
   Evidence: PMID 14579113, 11076396
   MetaNetX MNXR106181

1099. transport of glutathionyl-leukotriene C4 (cytosol to extracellular)
   glutathionyl-leukotriene C4 [cytosol] + HCO3- [cytosol] + prostaglandin E3 [extracellular] ⇌ glutathionyl-leukotriene C4 [extracellular] + HCO3- [extracellular] + prostaglandin E3 [cytosol]
   Genes: SLCO1B1
   Evidence: PMID 14579113, 11076396
   MetaNetX MNXR106184

1100. transport of glutathionyl-leukotriene C4 (cytosol to extracellular)
   glutathionyl-leukotriene C4 [cytosol] + HCO3- [cytosol] + prostaglandin F1alpha [extracellular] ⇌ glutathionyl-leukotriene C4 [extracellular] + HCO3- [extracellular] + prostaglandin F1alpha [cytosol]
   Genes: SLCO1B1
   Evidence: PMID 14579113, 11076396
   MetaNetX MNXR106187

1101. transport of glutathionyl-leukotriene C4 (cytosol to extracellular)
   glutathionyl-leukotriene C4 [cytosol] + HCO3- [cytosol] + prostaglandin F2alpha [extracellular] ⇌ glutathionyl-leukotriene C4 [extracellular] + HCO3- [extracellular] + prostaglandin F2alpha [cytosol]
   Genes: SLCO1B1
   Evidence: PMID 14579113, 11076396
   MetaNetX MNXR106190

1102. transport of glutathionyl-leukotriene C4 (cytosol to extracellular)
   glutathionyl-leukotriene C4 [cytosol] + HCO3- [cytosol] + prostaglandin F2beta [extracellular] ⇌ glutathionyl-leukotriene C4 [extracellular] + HCO3- [extracellular] + prostaglandin F2beta [cytosol]
   Genes: SLCO1B1
   Evidence: PMID 14579113, 11076396
   MetaNetX MNXR106193

1103. transport of glutathionyl-leukotriene C4 (cytosol to extracellular)
   glutathionyl-leukotriene C4 [cytosol] + HCO3- [cytosol] + prostaglandin G2 [extracellular] ⇌ glutathionyl-leukotriene C4 [extracellular] + HCO3- [extracellular] + prostaglandin G2 [cytosol]
   Genes: SLCO1B1
   Evidence: PMID 14579113, 11076396
   MetaNetX MNXR106196

1104. transport of glutathionyl-leukotriene C4 (cytosol to extracellular)
   glutathionyl-leukotriene C4 [cytosol] + HCO3- [cytosol] + prostaglandin H2 [extracellular] ⇌ glutathionyl-leukotriene C4 [extracellular] + HCO3- [extracellular] + prostaglandin H2 [cytosol]
   Genes: SLCO1B1
   Evidence: PMID 14579113, 11076396
   MetaNetX MNXR106199

1105. transport of glutathionyl-leukotriene C4 (cytosol to extracellular)
   glutathionyl-leukotriene C4 [cytosol] + HCO3- [cytosol] + prostaglandin I2 [extracellular] ⇌ glutathionyl-leukotriene C4 [extracellular] + HCO3- [extracellular] + prostaglandin I2 [cytosol]
   Genes: SLCO1B1
   Evidence: PMID 14579113, 11076396
   MetaNetX MNXR106202

1106. transport of LTD4 (cytosol to extracellular)
   HCO3- [cytosol] + LTD4 [extracellular] + S-glutathionyl-2-4-dinitrobenzene [cytosol] ⇌ HCO3- [extracellular] + LTD4 [cytosol] + S-glutathionyl-2-4-dinitrobenzene [extracellular]
   Genes: SLCO1B1
   Evidence: PMID 14579113, 11076396
   MetaNetX MNXR106131

1107. transport of LTD4 and S-glutathionyl-ethacrynic acid (cytosol to extracellular)
   HCO3- [cytosol] + LTD4 [extracellular] + S-glutathionyl-ethacrynic acid [cytosol] ⇌ HCO3- [extracellular] + LTD4 [cytosol] + S-glutathionyl-ethacrynic acid [extracellular]
   Genes: SLCO1B1
   Evidence: PMID 14579113, 11076396
   MetaNetX MNXR106132

1108. transport of S-glutathionyl-2-4-dinitrobenzene (cytosol to extracellular)
   HCO3- [cytosol] + S-glutathionyl-2-4-dinitrobenzene [cytosol] + thromboxane B2 [extracellular] ⇌ HCO3- [extracellular] + S-glutathionyl-2-4-dinitrobenzene [extracellular] + thromboxane B2 [cytosol]
   Genes: SLCO1B1
   Evidence: PMID 14579113, 11076396
   MetaNetX MNXR106137

1109. transport of S-glutathionyl-ethacrynic acid (cytosol to extracellular)
   HCO3- [cytosol] + S-glutathionyl-ethacrynic acid [cytosol] + thromboxane B2 [extracellular] ⇌ HCO3- [extracellular] + S-glutathionyl-ethacrynic acid [extracellular] + thromboxane B2 [cytosol]
   Genes: SLCO1B1
   Evidence: PMID 14579113, 11076396
   MetaNetX MNXR106138

1110. transport of leukotriene A4 (cytosol to extracellular)
   HCO3- [cytosol] + leukotriene A4 [extracellular] + S-glutathionyl-2-4-dinitrobenzene [cytosol] ⇌ HCO3- [extracellular] + leukotriene A4 [cytosol] + S-glutathionyl-2-4-dinitrobenzene [extracellular]
   Genes: SLCO1B1
   Evidence: PMID 14579113, 11076396
   MetaNetX MNXR106140

1111. transport of leukotriene A4 (cytosol to extracellular)
   HCO3- [cytosol] + leukotriene A4 [extracellular] + S-glutathionyl-ethacrynic acid [cytosol] ⇌ HCO3- [extracellular] + leukotriene A4 [cytosol] + S-glutathionyl-ethacrynic acid [extracellular]
   Genes: SLCO1B1
   Evidence: PMID 14579113, 11076396
   MetaNetX MNXR106141

1112. transport of leukotriene B4 (cytosol to extracellular)
   HCO3- [cytosol] + leukotriene B4 [extracellular] + S-glutathionyl-2-4-dinitrobenzene [cytosol] ⇌ HCO3- [extracellular] + leukotriene B4 [cytosol] + S-glutathionyl-2-4-dinitrobenzene [extracellular]
   Genes: SLCO1B1
   Evidence: PMID 14579113, 11076396
   MetaNetX MNXR106143

1113. transport of leukotriene B4 (cytosol to extracellular)
   HCO3- [cytosol] + leukotriene B4 [extracellular] + S-glutathionyl-ethacrynic acid [cytosol] ⇌ HCO3- [extracellular] + leukotriene B4 [cytosol] + S-glutathionyl-ethacrynic acid [extracellular]
   Genes: SLCO1B1
   Evidence: PMID 14579113, 11076396
   MetaNetX MNXR106144

1114. transport of leukotriene E4 (cytosol to extracellular)
   HCO3- [cytosol] + leukotriene E4 [extracellular] + S-glutathionyl-2-4-dinitrobenzene [cytosol] ⇌ HCO3- [extracellular] + leukotriene E4 [cytosol] + S-glutathionyl-2-4-dinitrobenzene [extracellular]
   Genes: SLCO1B1
   Evidence: PMID 14579113, 11076396
   MetaNetX MNXR106146

1115. transport of leukotriene E4 (cytosol to extracellular)
   HCO3- [cytosol] + leukotriene E4 [extracellular] + S-glutathionyl-ethacrynic acid [cytosol] ⇌ HCO3- [extracellular] + leukotriene E4 [cytosol] + S-glutathionyl-ethacrynic acid [extracellular]
   Genes: SLCO1B1
   Evidence: PMID 14579113, 11076396
   MetaNetX MNXR106147

1116. transport of leukotriene F4 (cytosol to extracellular)
   HCO3- [cytosol] + leukotriene F4 [extracellular] + S-glutathionyl-2-4-dinitrobenzene [cytosol] ⇌ HCO3- [extracellular] + leukotriene F4 [cytosol] + S-glutathionyl-2-4-dinitrobenzene [extracellular]
   Genes: SLCO1B1
   Evidence: PMID 14579113, 11076396
   MetaNetX MNXR106149

1117. transport of leukotriene F4 (cytosol to extracellular)
   HCO3- [cytosol] + leukotriene F4 [extracellular] + S-glutathionyl-ethacrynic acid [cytosol] ⇌ HCO3- [extracellular] + leukotriene F4 [cytosol] + S-glutathionyl-ethacrynic acid [extracellular]
   Genes: SLCO1B1
   Evidence: PMID 14579113, 11076396
   MetaNetX MNXR106150

1118. transport of prostaglandin A1 (cytosol to extracellular)
   HCO3- [cytosol] + prostaglandin A1 [extracellular] + S-glutathionyl-2-4-dinitrobenzene [cytosol] ⇌ HCO3- [extracellular] + prostaglandin A1 [cytosol] + S-glutathionyl-2-4-dinitrobenzene [extracellular]
   Genes: SLCO1B1
   Evidence: PMID 14579113, 11076396
   MetaNetX MNXR106155

1119. transport of prostaglandin A1 (cytosol to extracellular)
   HCO3- [cytosol] + prostaglandin A1 [extracellular] + S-glutathionyl-ethacrynic acid [cytosol] ⇌ HCO3- [extracellular] + prostaglandin A1 [cytosol] + S-glutathionyl-ethacrynic acid [extracellular]
   Genes: SLCO1B1
   Evidence: PMID 14579113, 11076396
   MetaNetX MNXR106156

1120. transport of prostaglandin A2 (cytosol to extracellular)
   HCO3- [cytosol] + prostaglandin A2 [extracellular] + S-glutathionyl-2-4-dinitrobenzene [cytosol] ⇌ HCO3- [extracellular] + prostaglandin A2 [cytosol] + S-glutathionyl-2-4-dinitrobenzene [extracellular]
   Genes: SLCO1B1
   Evidence: PMID 14579113, 11076396
   MetaNetX MNXR106158

1121. transport of prostaglandin A2 (cytosol to extracellular)
   HCO3- [cytosol] + prostaglandin A2 [extracellular] + S-glutathionyl-ethacrynic acid [cytosol] ⇌ HCO3- [extracellular] + prostaglandin A2 [cytosol] + S-glutathionyl-ethacrynic acid [extracellular]
   Genes: SLCO1B1
   Evidence: PMID 14579113, 11076396
   MetaNetX MNXR106159

1122. transport of prostaglandin B1 (cytosol to extracellular)
   HCO3- [cytosol] + prostaglandin B1 [extracellular] + S-glutathionyl-2-4-dinitrobenzene [cytosol] ⇌ HCO3- [extracellular] + prostaglandin B1 [cytosol] + S-glutathionyl-2-4-dinitrobenzene [extracellular]
   Genes: SLCO1B1
   Evidence: PMID 14579113, 11076396
   MetaNetX MNXR106161

1123. transport of prostaglandin B1 (cytosol to extracellular)
   HCO3- [cytosol] + prostaglandin B1 [extracellular] + S-glutathionyl-ethacrynic acid [cytosol] ⇌ HCO3- [extracellular] + prostaglandin B1 [cytosol] + S-glutathionyl-ethacrynic acid [extracellular]
   Genes: SLCO1B1
   Evidence: PMID 14579113, 11076396
   MetaNetX MNXR106162

1124. transport of prostaglandin B2 (cytosol to extracellular)
   HCO3- [cytosol] + prostaglandin B2 [extracellular] + S-glutathionyl-2-4-dinitrobenzene [cytosol] ⇌ HCO3- [extracellular] + prostaglandin B2 [cytosol] + S-glutathionyl-2-4-dinitrobenzene [extracellular]
   Genes: SLCO1B1
   Evidence: PMID 14579113, 11076396
   MetaNetX MNXR106164

1125. transport of prostaglandin B2 (cytosol to extracellular)
   HCO3- [cytosol] + prostaglandin B2 [extracellular] + S-glutathionyl-ethacrynic acid [cytosol] ⇌ HCO3- [extracellular] + prostaglandin B2 [cytosol] + S-glutathionyl-ethacrynic acid [extracellular]
   Genes: SLCO1B1
   Evidence: PMID 14579113, 11076396
   MetaNetX MNXR106165

1126. transport of prostaglandin C1 (cytosol to extracellular)
   HCO3- [cytosol] + prostaglandin C1 [extracellular] + S-glutathionyl-2-4-dinitrobenzene [cytosol] ⇌ HCO3- [extracellular] + prostaglandin C1 [cytosol] + S-glutathionyl-2-4-dinitrobenzene [extracellular]
   Genes: SLCO1B1
   Evidence: PMID 14579113, 11076396
   MetaNetX MNXR106167

1127. transport of prostaglandin C1 (cytosol to extracellular)
   HCO3- [cytosol] + prostaglandin C1 [extracellular] + S-glutathionyl-ethacrynic acid [cytosol] ⇌ HCO3- [extracellular] + prostaglandin C1 [cytosol] + S-glutathionyl-ethacrynic acid [extracellular]
   Genes: SLCO1B1
   Evidence: PMID 14579113, 11076396
   MetaNetX MNXR106168

1128. transport of prostaglandin C2 (cytosol to extracellular)
   HCO3- [cytosol] + prostaglandin C2 [extracellular] + S-glutathionyl-2-4-dinitrobenzene [cytosol] ⇌ HCO3- [extracellular] + prostaglandin C2 [cytosol] + S-glutathionyl-2-4-dinitrobenzene [extracellular]
   Genes: SLCO1B1
   Evidence: PMID 14579113, 11076396
   MetaNetX MNXR106170

1129. transport of prostaglandin C2 (cytosol to extracellular)
   HCO3- [cytosol] + prostaglandin C2 [extracellular] + S-glutathionyl-ethacrynic acid [cytosol] ⇌ HCO3- [extracellular] + prostaglandin C2 [cytosol] + S-glutathionyl-ethacrynic acid [extracellular]
   Genes: SLCO1B1
   Evidence: PMID 14579113, 11076396
   MetaNetX MNXR106171

1130. transport of prostaglandin D1 (cytosol to extracellular)
   HCO3- [cytosol] + prostaglandin D1 [extracellular] + S-glutathionyl-2-4-dinitrobenzene [cytosol] ⇌ HCO3- [extracellular] + prostaglandin D1 [cytosol] + S-glutathionyl-2-4-dinitrobenzene [extracellular]
   Genes: SLCO1B1
   Evidence: PMID 14579113, 11076396
   MetaNetX MNXR106173

1131. transport of prostaglandin D1 (cytosol to extracellular)
   HCO3- [cytosol] + prostaglandin D1 [extracellular] + S-glutathionyl-ethacrynic acid [cytosol] ⇌ HCO3- [extracellular] + prostaglandin D1 [cytosol] + S-glutathionyl-ethacrynic acid [extracellular]
   Genes: SLCO1B1
   Evidence: PMID 14579113, 11076396
   MetaNetX MNXR106174

1132. transport of prostaglandin D2 (cytosol to extracellular)
   HCO3- [cytosol] + prostaglandin D2 [extracellular] + S-glutathionyl-2-4-dinitrobenzene [cytosol] ⇌ HCO3- [extracellular] + prostaglandin D2 [cytosol] + S-glutathionyl-2-4-dinitrobenzene [extracellular]
   Genes: SLCO1B1
   Evidence: PMID 14579113, 11076396
   MetaNetX MNXR106176

1133. transport of prostaglandin D2 (cytosol to extracellular)
   HCO3- [cytosol] + prostaglandin D2 [extracellular] + S-glutathionyl-ethacrynic acid [cytosol] ⇌ HCO3- [extracellular] + prostaglandin D2 [cytosol] + S-glutathionyl-ethacrynic acid [extracellular]
   Genes: SLCO1B1
   Evidence: PMID 14579113, 11076396
   MetaNetX MNXR106177

1134. transport of prostaglandin D3 (cytosol to extracellular)
   HCO3- [cytosol] + prostaglandin D3 [extracellular] + S-glutathionyl-2-4-dinitrobenzene [cytosol] ⇌ HCO3- [extracellular] + prostaglandin D3 [cytosol] + S-glutathionyl-2-4-dinitrobenzene [extracellular]
   Genes: SLCO1B1
   Evidence: PMID 14579113, 11076396
   MetaNetX MNXR106179

1135. transport of prostaglandin D3 (cytosol to extracellular)
   HCO3- [cytosol] + prostaglandin D3 [extracellular] + S-glutathionyl-ethacrynic acid [cytosol] ⇌ HCO3- [extracellular] + prostaglandin D3 [cytosol] + S-glutathionyl-ethacrynic acid [extracellular]
   Genes: SLCO1B1
   Evidence: PMID 14579113, 11076396
   MetaNetX MNXR106180

1136. transport of prostaglandin E1 (cytosol to extracellular)
   HCO3- [cytosol] + prostaglandin E1 [extracellular] + S-glutathionyl-2-4-dinitrobenzene [cytosol] ⇌ HCO3- [extracellular] + prostaglandin E1 [cytosol] + S-glutathionyl-2-4-dinitrobenzene [extracellular]
   Genes: SLCO1B1
   Evidence: PMID 14579113, 11076396
   MetaNetX MNXR106182

1137. transport of prostaglandin E1 (cytosol to extracellular)
   HCO3- [cytosol] + prostaglandin E1 [extracellular] + S-glutathionyl-ethacrynic acid [cytosol] ⇌ HCO3- [extracellular] + prostaglandin E1 [cytosol] + S-glutathionyl-ethacrynic acid [extracellular]
   Genes: SLCO1B1
   Evidence: PMID 14579113, 11076396
   MetaNetX MNXR106183

1138. transport of prostaglandin E3 (cytosol to extracellular)
   HCO3- [cytosol] + prostaglandin E3 [extracellular] + S-glutathionyl-2-4-dinitrobenzene [cytosol] ⇌ HCO3- [extracellular] + prostaglandin E3 [cytosol] + S-glutathionyl-2-4-dinitrobenzene [extracellular]
   Genes: SLCO1B1
   Evidence: PMID 14579113, 11076396
   MetaNetX MNXR106185

1139. transport of prostaglandin E3 (cytosol to extracellular)
   HCO3- [cytosol] + prostaglandin E3 [extracellular] + S-glutathionyl-ethacrynic acid [cytosol] ⇌ HCO3- [extracellular] + prostaglandin E3 [cytosol] + S-glutathionyl-ethacrynic acid [extracellular]
   Genes: SLCO1B1
   Evidence: PMID 14579113, 11076396
   MetaNetX MNXR106186

1140. transport of prostaglandin F1alpha (cytosol to extracellular)
   HCO3- [cytosol] + prostaglandin F1alpha [extracellular] + S-glutathionyl-2-4-dinitrobenzene [cytosol] ⇌ HCO3- [extracellular] + prostaglandin F1alpha [cytosol] + S-glutathionyl-2-4-dinitrobenzene [extracellular]
   Genes: SLCO1B1
   Evidence: PMID 14579113, 11076396
   MetaNetX MNXR106188

1141. transport of prostaglandin F1alpha (cytosol to extracellular)
   HCO3- [cytosol] + prostaglandin F1alpha [extracellular] + S-glutathionyl-ethacrynic acid [cytosol] ⇌ HCO3- [extracellular] + prostaglandin F1alpha [cytosol] + S-glutathionyl-ethacrynic acid [extracellular]
   Genes: SLCO1B1
   Evidence: PMID 14579113, 11076396
   MetaNetX MNXR106189

1142. transport of prostaglandin F2alpha (cytosol to extracellular)
   HCO3- [cytosol] + prostaglandin F2alpha [extracellular] + S-glutathionyl-2-4-dinitrobenzene [cytosol] ⇌ HCO3- [extracellular] + prostaglandin F2alpha [cytosol] + S-glutathionyl-2-4-dinitrobenzene [extracellular]
   Genes: SLCO1B1
   Evidence: PMID 14579113, 11076396
   MetaNetX MNXR106191

1143. transport of prostaglandin F2alpha (cytosol to extracellular)
   HCO3- [cytosol] + prostaglandin F2alpha [extracellular] + S-glutathionyl-ethacrynic acid [cytosol] ⇌ HCO3- [extracellular] + prostaglandin F2alpha [cytosol] + S-glutathionyl-ethacrynic acid [extracellular]
   Genes: SLCO1B1
   Evidence: PMID 14579113, 11076396
   MetaNetX MNXR106192

1144. transport of prostaglandin F2beta (cytosol to extracellular)
   HCO3- [cytosol] + prostaglandin F2beta [extracellular] + S-glutathionyl-2-4-dinitrobenzene [cytosol] ⇌ HCO3- [extracellular] + prostaglandin F2beta [cytosol] + S-glutathionyl-2-4-dinitrobenzene [extracellular]
   Genes: SLCO1B1
   Evidence: PMID 14579113, 11076396
   MetaNetX MNXR106194

1145. transport of prostaglandin F2beta (cytosol to extracellular)
   HCO3- [cytosol] + prostaglandin F2beta [extracellular] + S-glutathionyl-ethacrynic acid [cytosol] ⇌ HCO3- [extracellular] + prostaglandin F2beta [cytosol] + S-glutathionyl-ethacrynic acid [extracellular]
   Genes: SLCO1B1
   Evidence: PMID 14579113, 11076396
   MetaNetX MNXR106195

1146. transport of prostaglandin G2 (cytosol to extracellular)
   HCO3- [cytosol] + prostaglandin G2 [extracellular] + S-glutathionyl-2-4-dinitrobenzene [cytosol] ⇌ HCO3- [extracellular] + prostaglandin G2 [cytosol] + S-glutathionyl-2-4-dinitrobenzene [extracellular]
   Genes: SLCO1B1
   Evidence: PMID 14579113, 11076396
   MetaNetX MNXR106197

1147. transport of prostaglandin G2 (cytosol to extracellular)
   HCO3- [cytosol] + prostaglandin G2 [extracellular] + S-glutathionyl-ethacrynic acid [cytosol] ⇌ HCO3- [extracellular] + prostaglandin G2 [cytosol] + S-glutathionyl-ethacrynic acid [extracellular]
   Genes: SLCO1B1
   Evidence: PMID 14579113, 11076396
   MetaNetX MNXR106198

1148. transport of prostaglandin H2 (cytosol to extracellular)
   HCO3- [cytosol] + prostaglandin H2 [extracellular] + S-glutathionyl-2-4-dinitrobenzene [cytosol] ⇌ HCO3- [extracellular] + prostaglandin H2 [cytosol] + S-glutathionyl-2-4-dinitrobenzene [extracellular]
   Genes: SLCO1B1
   Evidence: PMID 14579113, 11076396
   MetaNetX MNXR106200

1149. transport of prostaglandin H2 (cytosol to extracellular)
   HCO3- [cytosol] + prostaglandin H2 [extracellular] + S-glutathionyl-ethacrynic acid [cytosol] ⇌ HCO3- [extracellular] + prostaglandin H2 [cytosol] + S-glutathionyl-ethacrynic acid [extracellular]
   Genes: SLCO1B1
   Evidence: PMID 14579113, 11076396
   MetaNetX MNXR106201

1150. transport of prostaglandin I2 (cytosol to extracellular)
   HCO3- [cytosol] + prostaglandin I2 [extracellular] + S-glutathionyl-2-4-dinitrobenzene [cytosol] ⇌ HCO3- [extracellular] + prostaglandin I2 [cytosol] + S-glutathionyl-2-4-dinitrobenzene [extracellular]
   Genes: SLCO1B1
   Evidence: PMID 14579113, 11076396
   MetaNetX MNXR106203

1151. transport of prostaglandin I2 (cytosol to extracellular)
   HCO3- [cytosol] + prostaglandin I2 [extracellular] + S-glutathionyl-ethacrynic acid [cytosol] ⇌ HCO3- [extracellular] + prostaglandin I2 [cytosol] + S-glutathionyl-ethacrynic acid [extracellular]
   Genes: SLCO1B1
   Evidence: PMID 14579113, 11076396
   MetaNetX MNXR106204

1152. Transport of Phosphoenolpyruvate, EC 1.5.1.2
   HCO3- [extracellular] + PEP [cytosol] ⇌ HCO3- [cytosol] + PEP [extracellular]
   MetaNetX MNXR160531

1153. transport of taurocholate (cytosol to extracellular)
   HCO3- [cytosol] + taurocholate [extracellular] → HCO3- [extracellular] + taurocholate [cytosol]
   Genes: SLCO1A2 or SLCO4A1 or SLCO1B3 or SLCO1B1
   Rhea 73051; MetaNetX MNXR104742

1154. Folate Transport by OATP
   folate [extracellular] + HCO3- [cytosol] ⇌ folate [cytosol] + HCO3- [extracellular]
   Genes: SLCO1A2 or SLCO1B1
   MetaNetX MNXR157460

1155. Folate Transport via Anion Antiport, EC 3.1.3.11
   folate [extracellular] + H2O [cytosol] ⇌ folate [cytosol] + H2O [extracellular]
   Genes: SLC19A1
   Evidence: PMID 11375437, 14770311

1156. transport of folate (cytosol to mitochondria)
   folate [cytosol] → folate [mitochondria]
   Evidence: PMID 14739191, 14977409, 14998787, 16109384, 16171773, 16750224
   MetaNetX MNXR146809

1157. transport of folate and hydroxide (cytosol to extracellular)
   folate [cytosol] + hydroxide [extracellular] ⇌ folate [extracellular] + hydroxide [cytosol]
   Genes: SLC19A1
   Evidence: PMID 9602167

1158. transport of folate (cytosol to extracellular)
   folate [extracellular] → folate [cytosol]
   Genes: FOLR1 or FOLR3 or FOLR2
   Evidence: PMID 14739191, 14977409, 14998787, 16109384, 16171773, 16750224
   MetaNetX MNXR146809

1159. Folate Transport by ABCa11
   ATP [cytosol] + folate [cytosol] + H2O [cytosol] → ADP [cytosol] + folate [extracellular] + H+ [cytosol] + Pi [cytosol]
   Genes: ABCC2 or ABCC1 or ABCC5 or ABCG2 or ABCC4
   MetaNetX MNXR157457

1160. Transport of Folate
   folate [extracellular] + H+ [extracellular] → folate [cytosol] + H+ [cytosol]
   Genes: SLC46A1
   Evidence: PMID 19762432
   MetaNetX MNXR99612
   Note: https://doi.org/10.1258/000456306775141713 chapter 17, page 353

1161. Folate Transport by Oats
   folate [extracellular] + sulfate [cytosol] ⇌ folate [cytosol] + sulfate [extracellular]
   Genes: SLC22A7 or SLC22A8
   MetaNetX MNXR157459

1162. transport of sulfate (cytosol to extracellular)
   HCO3- [cytosol] + sulfate [extracellular] → HCO3- [extracellular] + sulfate [cytosol]
   Genes: SLC26A8 or SLC26A1 or SLC26A2 or SLC26A9 or SLC26A11
   Evidence: PMID 12759755
   MetaNetX MNXR163371

1163. Transport of Deoxycholate, Antiport with Bicarbonate
   3alpha,12alpha-dihydroxy-5beta-cholanate [cytosol] + HCO3- [extracellular] ⇌ 3alpha,12alpha-dihydroxy-5beta-cholanate [extracellular] + HCO3- [cytosol]
   Evidence: PMID 9334206
   MetaNetX MNXR154944

1164. Free Diffusion
   HCO3- [cytosol] ⇌ HCO3- [mitochondria]
   Evidence: PMID 911815
   Rhea 28698, 28695; MetaNetX MNXR100484

1165. transport of sulfate (cytosol to extracellular)
   2 HCO3- [cytosol] + sulfate [extracellular] → 2 HCO3- [extracellular] + sulfate [cytosol]
   Genes: SLC26A8 or SLC26A1 or SLC26A7 or SLC26A2 or SLC26A9 or SLC26A11
   Evidence: PMID 12759755
   Rhea 72387; MetaNetX MNXR104463

1166. Transport of Taurodeoxycholate, Antiport with Bicarbonate
   HCO3- [extracellular] + taurodeoxycholate [cytosol] ⇌ HCO3- [cytosol] + taurodeoxycholate [extracellular]
   Evidence: PMID 9334206
   MetaNetX MNXR154954

1167. transport of HCO3- and Na+ (cytosol to extracellular)
   HCO3- [cytosol] + Na+ [cytosol] → HCO3- [extracellular] + Na+ [extracellular]
   Genes: SLC4A7
   Rhea 70267; MetaNetX MNXR100485

1168. transport of 5beta-cholestane-3alpha,7alpha,12alpha,2... (cytosol to extracellular)
   5beta-cholestane-3alpha,7alpha,12alpha,24s,25-pentol [cytosol] + HCO3- [extracellular] ⇌ 5beta-cholestane-3alpha,7alpha,12alpha,24s,25-pentol [extracellular] + HCO3- [cytosol]
   Evidence: PMID 9334206
   MetaNetX MNXR155136

1169. transport of HCO3- and Na+ (cytosol to extracellular)
   HCO3- [cytosol] + 2 Na+ [cytosol] → HCO3- [extracellular] + 2 Na+ [extracellular]
   Genes: SLC4A4 or SLC4A5
   Evidence: PMID 14722772
   MetaNetX MNXR100573

1170. Malonate Transport, Antiport with Bicarbonate
   HCO3- [extracellular] + malonate [cytosol] ⇌ HCO3- [cytosol] + malonate [extracellular]
   Evidence: PMID 3627105
   MetaNetX MNXR158081

1171. transport of thyroxine (cytosol to extracellular)
   HCO3- [cytosol] + thyroxine [extracellular] → HCO3- [extracellular] + thyroxine [cytosol]
   Genes: SLCO1A2 or SLCO4A1 or SLCO1B1 or SLCO1C1
   MetaNetX MNXR104855

1172. 12-Dehydrocholic acid transport via bicarbonate countertransport
   12-dehydrocholic acid [extracellular] + HCO3- [cytosol] ⇌ 12-dehydrocholic acid [cytosol] + HCO3- [extracellular]
   Genes: SLCO1B3 or SLCO1B1 or SLC51A or SLC51B
   Evidence: PMID 25210150, 26579438

1173. 12-Dehydrocholic acid ABC bile acid transporter
   12-dehydrocholic acid [cytosol] + ATP [cytosol] + H2O [cytosol] → 12-dehydrocholic acid [extracellular] + ADP [cytosol] + H+ [cytosol] + Pi [cytosol]
   Genes: ABCC2 or ABCB11 or ABCC3 or ABCC4
   Evidence: PMID 25210150, 26579438, 23506869

1174. 12-Dehydrocholic acid transport via sodium cotransport
   12-dehydrocholic acid [extracellular] + 2 Na+ [extracellular] → 12-dehydrocholic acid [cytosol] + 2 Na+ [cytosol]
   Genes: SLC10A1 or SLC10A2
   Evidence: PMID 25210150, 26579438

1175. 3-Dehydrochenodeoxycholic acid transport via bicarbonate countertransport
   HCO3- [cytosol] + 3-dehydrochenodeoxycholic acid [extracellular] ⇌ HCO3- [extracellular] + 3-dehydrochenodeoxycholic acid [cytosol]
   Genes: SLCO1B3 or SLCO1B1 or SLC51A or SLC51B
   Evidence: PMID 25210150, 26579438

1176. 3-Dehydrocholic acid transport via bicarbonate countertransport
   HCO3- [cytosol] + 3-dehydrocholic acid [extracellular] ⇌ HCO3- [extracellular] + 3-dehydrocholic acid [cytosol]
   Genes: SLCO1B3 or SLCO1B1 or SLC51A or SLC51B
   Evidence: PMID 25210150, 26579438

1177. 3-dehydro-deoxycholic acid transport via bicarbonate countertransport
   HCO3- [cytosol] + 3-dehydro-Deoxycholate [extracellular] ⇌ HCO3- [extracellular] + 3-dehydro-Deoxycholate [cytosol]
   Genes: SLCO1B3 or SLCO1B1 or SLC51A or SLC51B
   Evidence: PMID 25210150, 26579438

1178. 3-dehydro-lithocholic acid transport via bicarbonate countertransport
   HCO3- [cytosol] + 3-dehydro-Lithocholate [extracellular] ⇌ HCO3- [extracellular] + 3-dehydro-Lithocholate [cytosol]
   Genes: SLCO1B3 or SLCO1B1 or SLC51A or SLC51B
   Evidence: PMID 25210150, 26579438

1179. 7-Dehydrochenodeoxycholic acid transport via bicarbonate countertransport
   HCO3- [cytosol] + 7-dehydrochenodeoxycholic acid [extracellular] ⇌ HCO3- [extracellular] + 7-dehydrochenodeoxycholic acid [cytosol]
   Genes: SLCO1B3 or SLCO1B1 or SLC51A or SLC51B
   Evidence: PMID 25210150, 26579438

1180. 7-Dehydrocholic acid transport via bicarbonate countertransport
   HCO3- [cytosol] + 7-dehydrocholic acid [extracellular] ⇌ HCO3- [extracellular] + 7-dehydrocholic acid [cytosol]
   Genes: SLCO1B3 or SLCO1B1 or SLC51A or SLC51B
   Evidence: PMID 25210150, 26579438

1181. Cholic acid 3-sulfate transport via bicarbonate countertransport
   HCO3- [cytosol] + Cholic acid 3-sulfate [extracellular] ⇌ HCO3- [extracellular] + Cholic acid 3-sulfate [cytosol]
   Genes: SLCO1B3 or SLCO1B1
   Evidence: PMID 19131563

1182. Chenodeoxycholic acid 3-sulfate transport via bicarbonate countertransport
   HCO3- [cytosol] + sulfochenodeoxycholate [extracellular] ⇌ HCO3- [extracellular] + sulfochenodeoxycholate [cytosol]
   Genes: SLCO1B3 or SLCO1B1
   Evidence: PMID 19131563
   MetaNetX MNXR158094

1183. Coprostanol transport via bicarbonate countertransport
   HCO3- [cytosol] + Coprostanol [extracellular] ⇌ HCO3- [extracellular] + Coprostanol [cytosol]
   Genes: SLCO1B3 or SLCO1B1
   Evidence: PMID 25210150, 26579438

1184. Deoxycholic acid 3-sulfate transport via bicarbonate countertransport
   HCO3- [cytosol] + Deoxycholic acid 3-sulfate [extracellular] ⇌ HCO3- [extracellular] + Deoxycholic acid 3-sulfate [cytosol]
   Genes: SLCO1B3 or SLCO1B1
   Evidence: PMID 19131563

1185. Glycocholic acid 3-sulfate transport via bicarbonate countertransport
   HCO3- [cytosol] + Glycocholic acid 3-sulfate [extracellular] ⇌ HCO3- [extracellular] + Glycocholic acid 3-sulfate [cytosol]
   Genes: SLCO1B3 or SLCO1B1
   Evidence: PMID 19131563

1186. Glycochenodeoxycholic acid 3-sulfate via bicarbonate countertransport
   HCO3- [cytosol] + Glycochenodeoxycholic acid 3-sulfate [extracellular] ⇌ HCO3- [extracellular] + Glycochenodeoxycholic acid 3-sulfate [cytosol]
   Genes: SLCO1B3 or SLCO1B1
   Evidence: PMID 19131563

1187. Glycodeoxycholic acid 3-sulfate via bicarbonate countertransport
   HCO3- [cytosol] + Glycodeoxycholic acid 3-sulfate [extracellular] ⇌ HCO3- [extracellular] + Glycodeoxycholic acid 3-sulfate [cytosol]
   Genes: SLCO1B3 or SLCO1B1
   Evidence: PMID 19131563

1188. Glycoursodeoxycholic acid 3-sulfate via bicarbonate countertransport
   HCO3- [cytosol] + Glycoursodeoxycholic acid 3-sulfate [extracellular] ⇌ HCO3- [extracellular] + Glycoursodeoxycholic acid 3-sulfate [cytosol]
   Genes: SLCO1B3 or SLCO1B1
   Evidence: PMID 19131563

1189. hyocholic acid transport via bicarbonate countertransport
   HCO3- [cytosol] + hyocholic acid [extracellular] ⇌ HCO3- [extracellular] + hyocholic acid [cytosol]
   Genes: SLCO1B3 or SLCO1B1 or SLC51A or SLC51B
   Evidence: PMID 25210150, 26579438

1190. Isochenodeoxycholic acid transport via bicarbonate countertransport
   HCO3- [cytosol] + isochenodeoxycholic acid [extracellular] ⇌ HCO3- [extracellular] + isochenodeoxycholic acid [cytosol]
   Genes: SLCO1B3 or SLCO1B1 or SLC51A or SLC51B
   Evidence: PMID 25210150, 26579438

1191. Isocholic acid transport via bicarbonate countertransport
   HCO3- [cytosol] + isocholic acid [extracellular] ⇌ HCO3- [extracellular] + isocholic acid [cytosol]
   Genes: SLCO1B3 or SLCO1B1 or SLC51A or SLC51B
   Evidence: PMID 25210150, 26579438

1192. Lithocholic acid 3-sulfate transport via bicarbonate countertransport
   HCO3- [cytosol] + Lithocholic acid 3-sulfate [extracellular] ⇌ HCO3- [extracellular] + Lithocholic acid 3-sulfate [cytosol]
   Genes: SLCO1B3 or SLCO1B1
   Evidence: PMID 19131563

1193. Taurocholic acid 3-sulfate transport via bicarbonate countertransport
   HCO3- [cytosol] + Taurocholic acid 3-sulfate [extracellular] ⇌ HCO3- [extracellular] + Taurocholic acid 3-sulfate [cytosol]
   Genes: SLCO1B3 or SLCO1B1
   Evidence: PMID 19131563

1194. Taurochenodeoxycholic acid 3-sulfate transport via bicarbonate countertransport
   HCO3- [cytosol] + Taurochenodeoxycholic acid 3-sulfate [extracellular] ⇌ HCO3- [extracellular] + Taurochenodeoxycholic acid 3-sulfate [cytosol]
   Genes: SLCO1B3 or SLCO1B1
   Evidence: PMID 19131563

1195. Taurodeoxycholic acid 3-sulfate transport via bicarbonate countertransport
   HCO3- [cytosol] + Taurodeoxycholic acid 3-sulfate [extracellular] ⇌ HCO3- [extracellular] + Taurodeoxycholic acid 3-sulfate [cytosol]
   Genes: SLCO1B3 or SLCO1B1
   Evidence: PMID 19131563

1196. taurohyocholic acid transport via bicarbonate countertransport
   HCO3- [cytosol] + taurohyocholic acid [extracellular] ⇌ HCO3- [extracellular] + taurohyocholic acid [cytosol]
   Genes: SLCO1B3 or SLCO1B1 or SLC51A or SLC51B
   Evidence: PMID 25210150, 26579438
   MetaNetX MNXR162994

1197. Tauroursodeoxycholic acid 3-sulfate transport via bicarbonate countertransport
   HCO3- [cytosol] + Tauroursodeoxycholic acid 3-sulfate [extracellular] ⇌ HCO3- [extracellular] + Tauroursodeoxycholic acid 3-sulfate [cytosol]
   Genes: SLCO1B3 or SLCO1B1
   Evidence: PMID 19131563

1198. Ursocholic acid transport via bicarbonate countertransport
   HCO3- [cytosol] + ursocholic acid [extracellular] ⇌ HCO3- [extracellular] + ursocholic acid [cytosol]
   Genes: SLCO1B3 or SLCO1B1 or SLC51A or SLC51B
   Evidence: PMID 25210150, 26579438

1199. Ursodeoxycholic acid 3-sulfate transport via bicarbonate countertransport
   HCO3- [cytosol] + Ursodeoxycholic acid 3-sulfate [extracellular] ⇌ HCO3- [extracellular] + Ursodeoxycholic acid 3-sulfate [cytosol]
   Genes: SLCO1B3 or SLCO1B1
   Evidence: PMID 19131563

1200. Ursodeoxycholic acid transport via bicarbonate countertransport
   HCO3- [cytosol] + ursodeoxycholate [extracellular] ⇌ HCO3- [extracellular] + ursodeoxycholate [cytosol]
   Genes: SLCO1B3 or SLCO1B1 or SLC51A or SLC51B
   Evidence: PMID 25210150, 26579438
   MetaNetX MNXR163176

1201. Transport of Bile Acid, Ursodeoxycholate, Active Transport
   ATP [cytosol] + H2O [cytosol] + ursodeoxycholate [cytosol] → ADP [cytosol] + H+ [cytosol] + Pi [cytosol] + ursodeoxycholate [extracellular]
   Genes: ABCC2 or ABCB11 or ABCC3 or ABCC4
   Evidence: PMID 19498215
   MetaNetX MNXR158088

1202. Ursodeoxycholic acid transport via sodium cotransport
   2 Na+ [extracellular] + ursodeoxycholate [extracellular] → 2 Na+ [cytosol] + ursodeoxycholate [cytosol]
   Genes: SLC10A1 or SLC10A2
   Evidence: PMID 25210150, 26579438
   MetaNetX MNXR163177

1203. Ursodeoxycholic acid 3-sulfate ABC bile acid transporter
   ATP [cytosol] + H2O [cytosol] + Ursodeoxycholic acid 3-sulfate [cytosol] → ADP [cytosol] + H+ [cytosol] + Pi [cytosol] + Ursodeoxycholic acid 3-sulfate [extracellular]
   Genes: ABCC2 or ABCC3 or ABCG2 or ABCC4
   Evidence: PMID 19131563, 25210150

1204. Ursocholic acid ABC bile acid transporter
   ATP [cytosol] + H2O [cytosol] + ursocholic acid [cytosol] → ADP [cytosol] + H+ [cytosol] + Pi [cytosol] + ursocholic acid [extracellular]
   Genes: ABCC2 or ABCB11 or ABCC3 or ABCC4
   Evidence: PMID 25210150, 26579438, 23506869

1205. Ursocholic acid transport via sodium cotransport
   2 Na+ [extracellular] + ursocholic acid [extracellular] → 2 Na+ [cytosol] + ursocholic acid [cytosol]
   Genes: SLC10A1 or SLC10A2
   Evidence: PMID 25210150, 26579438

1206. Tauroursodeoxycholic acid 3-sulfate ABC bile acid transporter
   ATP [cytosol] + H2O [cytosol] + Tauroursodeoxycholic acid 3-sulfate [cytosol] → ADP [cytosol] + H+ [cytosol] + Pi [cytosol] + Tauroursodeoxycholic acid 3-sulfate [extracellular]
   Genes: ABCC2 or ABCC3 or ABCG2 or ABCC4
   Evidence: PMID 19131563, 25210150

1207. transport of taurohyocholic acid (cytosol to extracellular)
   ATP [cytosol] + H2O [cytosol] + taurohyocholic acid [cytosol] → ADP [cytosol] + H+ [cytosol] + Pi [cytosol] + taurohyocholic acid [extracellular]
   Genes: ABCC2 or ABCB11 or ABCC3
   Evidence: PMID 17404808, 19498215
   MetaNetX MNXR162993

1208. taurohyocholic acid transport via sodium cotransport
   2 Na+ [extracellular] + taurohyocholic acid [extracellular] → 2 Na+ [cytosol] + taurohyocholic acid [cytosol]
   Genes: SLC10A1 or SLC10A2
   Evidence: PMID 25210150, 26579438
   Rhea 72171; MetaNetX MNXR162995

1209. Taurodeoxycholic acid 3-sulfate ABC bile acid transporter
   ATP [cytosol] + H2O [cytosol] + Taurodeoxycholic acid 3-sulfate [cytosol] → ADP [cytosol] + H+ [cytosol] + Pi [cytosol] + Taurodeoxycholic acid 3-sulfate [extracellular]
   Genes: ABCC2 or ABCC3 or ABCG2 or ABCC4
   Evidence: PMID 19131563, 25210150

1210. Taurochenodeoxycholic acid 3-sulfate ABC bile acid transporter
   ATP [cytosol] + H2O [cytosol] + Taurochenodeoxycholic acid 3-sulfate [cytosol] → ADP [cytosol] + H+ [cytosol] + Pi [cytosol] + Taurochenodeoxycholic acid 3-sulfate [extracellular]
   Genes: ABCC2 or ABCC3 or ABCG2 or ABCC4
   Evidence: PMID 19131563, 25210150

1211. Taurocholic acid 3-sulfate ABC bile acid transporter
   ATP [cytosol] + H2O [cytosol] + Taurocholic acid 3-sulfate [cytosol] → ADP [cytosol] + H+ [cytosol] + Pi [cytosol] + Taurocholic acid 3-sulfate [extracellular]
   Genes: ABCC2 or ABCC3 or ABCG2 or ABCC4
   Evidence: PMID 19131563, 25210150

1212. Lithocholic acid 3-sulfate ABC bile acid transporter
   ATP [cytosol] + H2O [cytosol] + Lithocholic acid 3-sulfate [cytosol] → ADP [cytosol] + H+ [cytosol] + Pi [cytosol] + Lithocholic acid 3-sulfate [extracellular]
   Genes: ABCC2 or ABCC3 or ABCG2 or ABCC4
   Evidence: PMID 19131563, 25210150

1213. Isocholic acid ABC bile acid transporter
   ATP [cytosol] + H2O [cytosol] + isocholic acid [cytosol] → ADP [cytosol] + H+ [cytosol] + Pi [cytosol] + isocholic acid [extracellular]
   Genes: ABCC2 or ABCB11 or ABCC3 or ABCC4
   Evidence: PMID 25210150, 26579438, 23506869

1214. Isocholic acid transport via sodium cotransport
   2 Na+ [extracellular] + isocholic acid [extracellular] → 2 Na+ [cytosol] + isocholic acid [cytosol]
   Genes: SLC10A1 or SLC10A2
   Evidence: PMID 25210150, 26579438

1215. Isochenodeoxycholic acid ABC bile acid transporter
   ATP [cytosol] + H2O [cytosol] + isochenodeoxycholic acid [cytosol] → ADP [cytosol] + H+ [cytosol] + Pi [cytosol] + isochenodeoxycholic acid [extracellular]
   Genes: ABCC2 or ABCB11 or ABCC3 or ABCC4
   Evidence: PMID 25210150, 26579438, 23506869

1216. Isochenodeoxycholic acid transport via sodium cotransport
   2 Na+ [extracellular] + isochenodeoxycholic acid [extracellular] → 2 Na+ [cytosol] + isochenodeoxycholic acid [cytosol]
   Genes: SLC10A1 or SLC10A2
   Evidence: PMID 25210150, 26579438

1217. transport of hyocholic acid (cytosol to extracellular)
   ATP [cytosol] + H2O [cytosol] + hyocholic acid [cytosol] → ADP [cytosol] + H+ [cytosol] + Pi [cytosol] + hyocholic acid [extracellular]
   Genes: ABCC2 or ABCB11 or ABCC3
   Evidence: PMID 17404808, 19498215

1218. transport of hyocholic acid (cytosol to extracellular)
   2 Na+ [extracellular] + hyocholic acid [extracellular] → 2 Na+ [cytosol] + hyocholic acid [cytosol]
   Genes: SLC10A1 or SLC10A2
   Evidence: PMID 17404808, 19498215

1219. Bile salt transport (hyocholic acid)
   hyocholic acid [cytosol] ⇌ hyocholic acid [endoplasmic reticulum]
   Evidence: PMID 15975683

Subsystem: Transport reactions